Cardiolipin Biosynthesis CL(i-12:0/i-21:0/i-19:0/a-21:0)[rac] (SMP0529573)

Organism: Mus musculus
Category: Metabolite Pathway / Metabolic

Description:
Cardiolipin (CL) is an important component of the inner mitochondrial membrane where it constitutes about 20% of the total lipid composition. It is essential for the optimal function of numerous enzymes that are involved in mitochondrial energy metabolism (Wikipedia). Cardiolipin biosynthesis occurs mainly in the mitochondria, but there also exists an alternative synthesis route for CDP-diacylglycerol that takes place in the endoplasmic reticulum. This second route may supplement this pathway. All membrane-localized enzymes are coloured dark green in the image. First, dihydroxyacetone phosphate (or glycerone phosphate) from glycolysis is used by the cytosolic enzyme glycerol-3-phosphate dehydrogenase [NAD(+)] to synthesize sn-glycerol 3-phosphate. Second, the mitochondrial outer membrane enzyme glycerol-3-phosphate acyltransferase esterifies an acyl-group to the sn-1 position of sn-glycerol 3-phosphate to form 1-acyl-sn-glycerol 3-phosphate (lysophosphatidic acid or LPA). Third, the enzyme 1-acyl-sn-glycerol-3-phosphate acyltransferase converts LPA into phosphatidic acid (PA or 1,2-diacyl-sn-glycerol 3-phosphate) by esterifying an acyl-group to the sn-2 position of the glycerol backbone. PA is then transferred to the inner mitochondrial membrane to continue cardiolipin synthesis. Fourth, magnesium-dependent phosphatidate cytidylyltransferase catalyzes the conversion of PA into CDP-diacylglycerol. Fifth, CDP-diacylglycerol--glycerol-3-phosphate 3-phosphatidyltransferase synthesizes phosphatidylglycerophosphate (PGP). Sixth, phosphatidylglycerophosphatase and protein-tyrosine phosphatase dephosphorylates PGP to form phosphatidylglycerol (PG). Last, cardiolipin synthase catalyzes the synthesis of cardiolipin by transferring a phosphatidyl group from a second CDP-diacylglycerol to PG. It requires a divalent metal cation cofactor.

Reactions among these elements:
1. Dihydroxyacetone phosphate + NADH => Glycerol 3-phosphate + NAD; catalyst: Glycerol-3-phosphate dehydrogenase [NAD(+)], cytoplasmic (Gpd1)
2. Isododecanoyl-CoA + Glycerol 3-phosphate => Coenzyme A + LysoPA(i-12:0/0:0); catalyst: Glycerol-3-phosphate acyltransferase
3. LysoPA(i-12:0/0:0) + Isoheneicosanoyl-CoA => PA(i-12:0/i-21:0) + Coenzyme A; catalyst: 1-Acyl-sn-glycerol-3-phosphate acyltransferase epsilon
4. Cytidine triphosphate + PA(i-12:0/i-21:0) => Pyrophosphate + CDP-DG(i-12:0/i-21:0); catalyst: Phosphatidate cytidylyltransferase 2
5. CDP-DG(i-12:0/i-21:0) + Glycerol 3-phosphate => PGP(i-12:0/i-21:0) + Cytidine monophosphate; catalyst: CDP-diacylglycerol--glycerol-3-phosphate 3-phosphatidyltransferase, mitochondrial

Proteins:
Glycerol-3-phosphate dehydrogenase [NAD(+)], cytoplasmic (Gpd1, P13707); Glycerol-3-phosphate dehydrogenase [NAD(+)], cytoplasmic (Gpd1, Q5DTS5); 1-Acyl-sn-glycerol-3-phosphate acyltransferase epsilon (Agpat5, Q9D1E8); 1-acyl-sn-glycerol-3-phosphate acyltransferase epsilon (Agpat5, Q8CGN6); Phosphatidate cytidylyltransferase 2 (Cds2, Q99L43); Phosphatidate cytidylyltransferase 2 (Cds2, Q6NSU1); CDP-diacylglycerol--glycerol-3-phosphate 3-phosphatidyltransferase, mitochondrial (Pgs1, Q8BHF7); CDP-diacylglycerol--glycerol-3-phosphate 3-phosphatidyltransferase, mitochondrial (Pgs1, Q8R4R7); Phosphatidylglycerophosphatase and protein-tyrosine phosphatase 1 (Ptpmt1, Q66GT5); Phosphatidylglycerophosphatase and protein-tyrosine phosphatase 1 (Ptpmt1, Q9D622); Glycerol-3-phosphate acyltransferase; Cardiolipin synthase

Genes in the diagram:
Gpam, Crls1

Metabolites:
CDP-DG(i-12:0/i-21:0); CDP-DG(i-19:0/a-21:0); Coenzyme A; Cytidine monophosphate; Cytidine triphosphate; Dihydroxyacetone phosphate; Glycerol 3-phosphate; Hydrogen Ion; Isododecanoyl-CoA; Isoheneicosanoyl-CoA; LysoPA(i-12:0/0:0); NAD; NADH; PA(i-12:0/i-21:0); PG(16:0/16:0); PGP(i-12:0/i-21:0); Phosphate; Pyrophosphate; Water

References:
PMID 3027100, PMID 3755721, PMID 3015943, PMID 1721057, PMID 16682971, PMID 16141072